SRR9274680.asm1 (Gibbons-Lab/2021_microbiome_course_data): Nucleotide Salvage Pathway
Organism: an organism or community that the file does not name
82 reactions and 45 genes.
The model file names no subsystems; reactions are grouped by the subsystem or pathway that their identifiers have in BiGG, VMH, KEGG or MetaCyc, so a group may be only a fragment of its pathway.

reaction | equation | compartment | EC | gene rule | PMID
ADD: Adenine deaminase | Adenine + H2O + H+ -> Hypoxanthine + Ammonium | cytosol | 3.5.4.2 | k141_45_56 | -
HXPRT: Hypoxanthine phosphoribosyltransferase (Hypoxanthine) | Hypoxanthine + 5-Phospho-alpha-D-ribose 1-diphosphate -> IMP + Diphosphate | cytosol | 2.4.2.8 | k141_65_118 | -
PUNP6: Purine-nucleoside phosphorylase (Deoxyinosine) | Deoxyinosine + Phosphate <-> 2-Deoxy-D-ribose 1-phosphate + Hypoxanthine | cytosol | 2.4.2.1, 2.4.2.4 | - | -
TMDPP: Thymidine phosphorylase | Phosphate + Thymidine <-> 2-Deoxy-D-ribose 1-phosphate + Thymine | cytosol | 2.4.2.2, 2.4.2.4 | - | -
ADK1: Adenylate kinase | AMP + ATP <-> 2 ADP | cytosol | 2.7.4.3 | k141_65_41 | -
ADK3: Adentylate kinase (GTP) | AMP + GTP <-> ADP + GDP | cytosol | 2.7.4.10, 2.7.4.4 | k141_65_41 | -
ADNCYC: Adenylate cyclase | ATP -> CAMP + Diphosphate | cytosol | 4.6.1.1 | k141_32_28 | -
PDE1: 3',5'-cyclic-nucleotide phosphodiesterase | CAMP + H2O -> AMP + H+ | cytosol | 3.1.4.17, 3.1.4.53 | - | -
ADNK1: Adenosine kinase | Adenosine + ATP -> ADP + AMP + H+ | cytosol | 2.7.1.20, 2.7.1.74 | k141_65_41 | -
ADPRDP: ADPribose diphosphatase | ADPribose + H2O -> AMP + 2 H+ + Alpha-D-Ribose 5-phosphate | cytosol | 3.6.1.13 | k141_53_17 or k141_62_38 | -
ADPT: Adenine phosphoribosyltransferase | Adenine + 5-Phospho-alpha-D-ribose 1-diphosphate -> AMP + Diphosphate | cytosol | 2.4.2.7, 2.4.2.8 | k141_48_102 or k141_65_118 | -
AP4AS: Ap4A synthetase | 2 ATP + H+ -> P1,P4-Bis(5'-adenosyl) tetraphosphate + Diphosphate | cytosol | 2.7.7 | k141_65_90 | -
AP4AH: Ap4A hydrolase | P1,P4-Bis(5'-adenosyl) tetraphosphate + H2O -> 2 ADP + 2 H+ | cytosol | 3.6.1.41 | - | -
ATPHs: ATP amine hydrolysis (spontaneous) | ATP + H2O + H+ -> ITP + Ammonium | cytosol | 3.5.4.17, 3.5.4.18 | none (spontaneous) | -
ADK4: Adentylate kinase (ITP) | AMP + ITP <-> ADP + IDP | cytosol | - | k141_65_41 | -
NTPP9: Nucleoside triphosphate pyrophosphorylase (itp) | H2O + ITP -> H+ + IMP + Diphosphate | cytosol | 3.6.1.-, 3.6.1.8, 3.6.1.9 | k141_35_50 or k141_41_184 | -
CSND: Cytosine deaminase | Cytosine + H2O + H+ -> Ammonium + Uracil | cytosol | 3.5.4.1 | k141_18_74 or k141_49_6 | -
DURADx: Dihydrouracil dehydrogenase (NAD) | 5,6-dihydrouracil + NAD+ <-> H+ + NADH + Uracil | cytosol | 1.3.1.1 | k141_72_13 | -
PYNP2r: Pyrimidine-nucleoside phosphorylase (uracil) | Phosphate + Uridine <-> Alpha-D-Ribose 1-phosphate + Uracil | cytosol | 2.4.2.2, 2.4.2.3 | - | -
UPPRT: Uracil phosphoribosyltransferase | 5-Phospho-alpha-D-ribose 1-diphosphate + Uracil -> Diphosphate + UMP | cytosol | 2.4.2.9 | k141_20_37 | -
UMPK: UMP kinase | ATP + UMP <-> ADP + UDP | cytosol | 2.7.4.14, 2.7.4.22, 2.7.4.4 | k141_33_25 or k141_48_54 or (k141_33_25 and k141_48_54) | -
CYTK1: Cytidylate kinase (CMP) | ATP + CMP <-> ADP + CDP | cytosol | 2.7.4.14, 2.7.4.25 | k141_33_25 | -
NDPK3: Nucleoside-diphosphate kinase (ATP:CDP) | ATP + CDP <-> ADP + CTP | cytosol | 2.7.4.6 | k141_65_41 | -
NTP5: Nucleoside-triphosphatase (CTP) | CTP + H2O -> CDP + H+ + Phosphate | cytosol | 3.6.1.15, 3.6.1.5 | k141_41_185 | -
PYK4: Pyruvate kinase(4) | CDP + H+ + Phosphoenolpyruvate -> CTP + Pyruvate | cytosol | 2.7.1.40 | k141_62_37 | -
NTPP4: Nucleoside triphosphate pyrophosphorylase (ctp) | CTP + H2O -> CMP + H+ + Diphosphate | cytosol | 3.6.1.65, 3.6.1.8, 3.6.1.9 | k141_69_5 or k141_73_4 | -
RNTR3: Ribonucleoside triphosphate reductase  CTP | CTP + Reduced thioredoxin -> DCTP + H2O + Oxidized thioredoxin | cytosol | 1.17.4.2 | k141_11_55 or k141_41_129 or (k141_11_55 and k141_11_56) | -
DCTPD: DCTP deaminase | DCTP + H2O + H+ -> DUTP + Ammonium | cytosol | 3.5.4.13 | k141_49_2 | -
DUTPDP: DUTP diphosphatase | DUTP + H2O -> DUMP + H+ + Diphosphate | cytosol | 3.6.1.-, 3.6.1.23, 3.6.1.9 | k141_35_50 or k141_41_184 or k141_46_3 | -
TMDS: Thymidylate synthase | DUMP + 5,10-Methylenetetrahydrofolate -> 7,8-Dihydrofolate + DTMP | cytosol | 2.1.1.45 | k141_65_102 | -
DTMPK: DTMP kinase | ATP + DTMP <-> ADP + DTDP | cytosol | 2.7.4.12, 2.7.4.13, 2.7.4.9 | k141_64_29 | -
NDPK4: Nucleoside-diphosphate kinase (ATP:dTDP) | ATP + DTDP <-> ADP + DTTP | cytosol | 2.7.4.6 | k141_65_41 | -
URIDK2r: Uridylate kinase (dUMP) | ATP + DUMP <-> ADP + DUDP | cytosol | 2.7.4.13, 2.7.4.4, 2.7.4.9 | k141_33_25 or k141_48_54 or k141_64_29 | -
NDPK6: Nucleoside-diphosphate kinase (ATP:dUDP) | ATP + DUDP <-> ADP + DUTP | cytosol | 2.7.4.6 | k141_65_41 | -
NDPK7: Nucleoside-diphosphate kinase (ATP:dCDP) | ATP + DCDP <-> ADP + DCTP | cytosol | 2.7.4.6 | k141_65_41 | -
NTPP3: Nucleoside triphosphate pyrophosphorylase (dctp) | DCTP + H2O -> DCMP + H+ + Diphosphate | cytosol | 3.6.1.12, 3.6.1.65, 3.6.1.9 | k141_69_5 or k141_73_4 | -
CYTK2: Cytidylate kinase (dCMP) | ATP + DCMP <-> ADP + DCDP | cytosol | 2.7.4.13, 2.7.4.14, 2.7.4.25 | k141_33_25 | -
RNTR3c: Ribonucleoside-triphosphate reductase (CTP) (flavodoxin) | CTP + Flavodoxin (reduced) - obsolete -> DCTP + Flavodoxin (oxidized) - obsolete + H2O | cytosol | - | k141_11_55 or (k141_11_55 and k141_11_56) | -
RNDR3: Ribonucleoside-diphosphate reductase (CDP) | CDP + Reduced thioredoxin -> DCDP + H2O + Oxidized thioredoxin | cytosol | 1.17.4.1 | k141_41_129 or k141_54_9 or (k141_54_11 and k141_54_9) or (k141_54_11 and k141_54_8 and k141_54_9) | -
RNDR3b: Ribonucleoside-diphosphate reductase (CDP) (glutaredoxin) | CDP + Glutaredoxin (reduced) -> DCDP + Glutaredoxin (oxidized) + H2O | cytosol | - | k141_54_11 and k141_54_9 | -
DADK: Deoxyadenylate kinase | ATP + DAMP <-> ADP + DADP | cytosol | 2.7.4.11, 2.7.4.13, 2.7.4.3 | k141_65_41 | -
NDPK8: Nucleoside-diphosphate kinase (ATP:dADP) | ATP + DADP <-> ADP + DATP | cytosol | 2.7.4.6 | k141_65_41 | -
DATPHs: DATP amine hydrolysis (spontaneous) | DATP + H2O + H+ -> DITP(4-) + Ammonium | cytosol | - | none (spontaneous) | -
NTPP10: Nucleoside triphosphate pyrophosphorylase (ditp) | DITP(4-) + H2O -> DIMP C10H12N4O7P + H+ + Diphosphate | cytosol | 3.6.1.-, 3.6.1.66 | k141_35_50 or k141_41_184 | -
NTD12: 5'-nucleotidase (dIMP) | DIMP C10H12N4O7P + H2O -> Deoxyinosine + Phosphate | cytosol | - | - | -
DGUNC: Diguanylate cyclase | 2 GTP -> Cyclic diguanosine monophosphate + 2 Diphosphate | cytosol | - | k141_18_50 or k141_18_56 or k141_41_218 or k141_41_219 | -
GTPH1: GTP diphosphohydrolase | GTP + 2 H2O -> GMP + 2 H+ + 2 Phosphate | cytosol | 3.6.1.5 | k141_46_2 | -
GK1: Guanylate kinase (GMP:ATP) | ATP + GMP <-> ADP + GDP | cytosol | 2.7.4.8 | k141_18_13 | -
GTPHs: GTP amine hydrolysis (spontaneous) | GTP + H2O + H+ -> Ammonium + XTP | cytosol | - | none (spontaneous) | -
NTPP11: Nucleoside triphosphate pyrophosphorylase (xtp) | H2O + XTP -> H+ + Diphosphate + Xanthosine 5'-phosphate | cytosol | 3.6.1.-, 3.6.1.66 | k141_35_50 or k141_41_184 | -
GUAD: Guanine deaminase | Guanine + H2O + H+ -> Ammonium + Xanthine | cytosol | 3.5.4.3 | k141_49_6 | -
XPPT: Xanthine phosphoribosyltransferase | 5-Phospho-alpha-D-ribose 1-diphosphate + Xanthine -> Diphosphate + Xanthosine 5'-phosphate | cytosol | 2.4.2.22, 2.4.2.8 | k141_32_42 or k141_65_118 | -
GUAPRT: Guanine phosphoribosyltransferase | Guanine + 5-Phospho-alpha-D-ribose 1-diphosphate -> GMP + Diphosphate | cytosol | 2.4.2.22, 2.4.2.7, 2.4.2.8 | k141_48_102 or k141_65_118 | -
INSH: Inosine hydrolase | H2O + Inosine -> Hypoxanthine + D-Ribose | cytosol | 3.2.2.1, 3.2.2.2, 3.2.2.8 | k141_41_210 or k141_68_25 | -
LDGUNPD: Linear diguanylate phosphodiesterase | 5-Phosphoguanylyl(3->5)guanosine + H2O -> 2 GMP + H+ | cytosol | - | - | -
NDPK1: Nucleoside-diphosphate kinase (ATP:GDP) | ATP + GDP <-> ADP + GTP | cytosol | 2.7.4.6 | k141_65_41 | -
NDPK2: Nucleoside-diphosphate kinase (ATP:UDP) | ATP + UDP <-> ADP + UTP | cytosol | 2.7.4.6 | k141_65_41 | -
NTPP8: Nucleoside triphosphate pyrophosphorylase (utp) | H2O + UTP -> H+ + Diphosphate + UMP | cytosol | 3.6.1.8, 3.6.1.9 | k141_35_50 or k141_41_184 | -
RNTR4: Ribonucleoside triphosphate reductase  UTP | Reduced thioredoxin + UTP -> DUTP + H2O + Oxidized thioredoxin | cytosol | 1.17.4.2 | k141_11_55 or k141_41_129 or (k141_11_55 and k141_11_56) | -
RNTR4c: Ribonucleoside-triphosphate reductase (UTP) (flavodoxin) | Flavodoxin (reduced) - obsolete + UTP -> DUTP + Flavodoxin (oxidized) - obsolete + H2O | cytosol | - | k141_11_55 or (k141_11_55 and k141_11_56) | -
NNATr: Nicotinate-nucleotide adenylyltransferase | ATP + H+ + Nicotinate D-ribonucleotide <-> Deamino-NAD+ + Diphosphate | cytosol | 2.7.7.1, 2.7.7.18 | k141_85_49 | -
NTP3: Nucleoside-triphosphatase (GTP) | GTP + H2O -> GDP + H+ + Phosphate | cytosol | 3.6.1.15, 3.6.1.5, 3.6.5.1, 3.6.5.2, 3.6.5.3, 3.6.5.4, 3.6.5.5, 3.6.5.6 | k141_45_16 or k141_50_5 or k141_65_55 or (k141_50_5 and k141_50_6) | -
NTPP2: Nucleoside triphosphate pyrophosphorylase (gtp) | GTP + H2O -> GMP + H+ + Diphosphate | cytosol | 3.6.1.-, 3.6.1.8, 3.6.1.9 | k141_35_50 or k141_41_184 or k141_54_9 or k141_69_5 | -
NTPTP2: Nucleoside triphosphate tripolyhydrolase | GTP + H2O -> Guanosine + Inorganic triphosphate | cytosol | - | k141_41_49 | -
PYK2: Pyruvate kinase(2) | H+ + Phosphoenolpyruvate + UDP -> Pyruvate + UTP | cytosol | 2.7.1.40 | k141_62_37 | -
PYK3: Pyruvate kinase(3) | GDP + H+ + Phosphoenolpyruvate -> GTP + Pyruvate | cytosol | 2.7.1.40 | k141_62_37 | -
RNDR1: Ribonucleoside-diphosphate reductase (ADP) | ADP + Reduced thioredoxin -> DADP + H2O + Oxidized thioredoxin | cytosol | 1.17.4.1 | k141_41_129 or k141_54_9 or (k141_54_11 and k141_54_9) or (k141_54_11 and k141_54_8 and k141_54_9) | -
RNDR1b: Ribonucleoside-diphosphate reductase (ADP) (glutaredoxin) | ADP + Glutaredoxin (reduced) -> DADP + Glutaredoxin (oxidized) + H2O | cytosol | - | k141_54_11 and k141_54_9 | -
RNDR2: Ribonucleoside-diphosphate reductase (GDP) | GDP + Reduced thioredoxin -> DGDP + H2O + Oxidized thioredoxin | cytosol | 1.17.4.1 | k141_41_129 or k141_54_9 or (k141_54_11 and k141_54_9) or (k141_54_11 and k141_54_8 and k141_54_9) | -
DGK1: Deoxyguanylate kinase (dGMP:ATP) | ATP + DGMP <-> ADP + DGDP | cytosol | 2.7.4.12, 2.7.4.13, 2.7.4.8 | k141_18_13 | -
NDPK5: Nucleoside-diphosphate kinase (ATP:dGDP) | ATP + DGDP <-> ADP + DGTP | cytosol | 2.7.4.6 | k141_65_41 | -
NTPP1: Nucleoside triphosphate pyrophosphorylase (dgtp) | DGTP + H2O -> DGMP + H+ + Diphosphate | cytosol | 3.6.1.-, 3.6.1.19, 3.6.1.9 | k141_35_50 or k141_41_184 or k141_69_5 | -
NTPTP1: Nucleoside triphosphate tripolyhydrolase | DGTP + H2O -> Deoxyguanosine + Inorganic triphosphate | cytosol | 3.1.5.1 | k141_41_49 | -
RNDR2b: Ribonucleoside-diphosphate reductase (GDP) (glutaredoxin) | GDP + Glutaredoxin (reduced) -> DGDP + Glutaredoxin (oxidized) + H2O | cytosol | - | k141_54_11 and k141_54_9 | -
RNDR4: Ribonucleoside-diphosphate reductase (UDP) | Reduced thioredoxin + UDP -> DUDP + H2O + Oxidized thioredoxin | cytosol | 1.17.4.1 | k141_41_129 or k141_54_9 or (k141_54_11 and k141_54_9) or (k141_54_11 and k141_54_8 and k141_54_9) | -
RNDR4b: Ribonucleoside-diphosphate reductase (UDP) (glutaredoxin) | Glutaredoxin (reduced) + UDP -> DUDP + Glutaredoxin (oxidized) + H2O | cytosol | - | k141_54_11 and k141_54_9 | -
RNTR1: Ribonucleoside triphosphate reductase  ATP | ATP + Reduced thioredoxin -> DATP + H2O + Oxidized thioredoxin | cytosol | 1.17.4.2 | k141_11_55 or k141_41_129 or (k141_11_55 and k141_11_56) | -
RNTR1c: Ribonucleoside-triphosphate reductase (ATP) (flavodoxin) | ATP + Flavodoxin (reduced) - obsolete -> DATP + Flavodoxin (oxidized) - obsolete + H2O | cytosol | - | k141_11_55 or (k141_11_55 and k141_11_56) | -
RNTR2: Ribonucleoside triphosphate reductase  GTP | GTP + Reduced thioredoxin -> DGTP + H2O + Oxidized thioredoxin | cytosol | 1.17.4.2 | k141_11_55 or k141_41_129 or (k141_11_55 and k141_11_56) | -
RNTR2c: Ribonucleoside-triphosphate reductase (GTP) (flavodoxin) | Flavodoxin (reduced) - obsolete + GTP -> DGTP + Flavodoxin (oxidized) - obsolete + H2O | cytosol | - | k141_11_55 or (k141_11_55 and k141_11_56) | -
TMDK1: Thymidine kinase (ATP:thymidine) | ATP + Thymidine -> ADP + DTMP + H+ | cytosol | 2.7.1.145, 2.7.1.21 | k141_64_29 | -
XTSNH: Xanthosine hydrolase | H2O + Xanthosine -> D-Ribose + Xanthine | cytosol | 3.2.2.1 | k141_68_25 | -

Genes: k141_45_56, k141_65_41, k141_32_28, k141_53_17, k141_62_38, k141_48_102, k141_65_118, k141_65_90, k141_18_74, k141_49_6, k141_33_25, k141_49_2, k141_18_13, k141_18_50, k141_18_56, k141_41_218, k141_41_219, k141_64_29, k141_72_13, k141_35_50, k141_41_184, k141_46_3, k141_46_2, k141_41_210, k141_68_25, k141_85_49, k141_45_16, k141_50_5, k141_65_55, k141_50_6, k141_41_185, k141_69_5, k141_54_9, k141_73_4, k141_41_49, k141_62_37, k141_41_129, k141_54_11, k141_54_8, k141_11_55, k141_11_56, k141_65_102, k141_48_54, k141_20_37, k141_32_42